One subsystem of CL_bin_4_pep (JianfengLiu1/Biohydrogen_GEMs_iMeta), a genome-scale metabolic model of an organism or community that the file does not name: 14 reactions and 7 genes.
The model file names no subsystems; reactions are grouped by the subsystem or pathway that their identifiers have in BiGG, VMH, KEGG or MetaCyc, so a group may be only a fragment of its pathway.

reaction | equation | compartment | EC | gene rule | PMID
Dicitrate Fe(III) binding (spontaneous) | 2 Citrate + Iron (Fe3+) -> Fe(III)dicitrate | extracellular space | - | none (spontaneous) | -
Hydrogen sulfide oxidation | Hydrogen sulfide + 2 O2 -> 2 H+ + Sulfate | cytosol | - | none (spontaneous) | -
Manganese Mn2 transport via ABC system periplasm | ATP [cytosol] + H2O [cytosol] + Manganese [periplasm] -> ADP [cytosol] + H+ [cytosol] + Manganese [cytosol] + Phosphate [cytosol] | several | 3.6.3.35 | CL_bin_4_GM001875 and CL_bin_4_GM001876 | -
Ammonia reversible transport (periplasm) | Ammonium [periplasm] <-> Ammonium [cytosol] | several | - | none (spontaneous) | -
O2 transport via diffusion (periplasm) | O2 [periplasm] <-> O2 [cytosol] | several | - | none (spontaneous) | -
Thiosulfate transport via ABC system (periplasm) | ATP [cytosol] + H2O [cytosol] + Thiosulfate [periplasm] -> ADP [cytosol] + H+ [cytosol] + Phosphate [cytosol] + Thiosulfate [cytosol] | several | 3.6.3.25 | - | -
Cadmium (Cd+2) ABC transporter (periplasm) | ATP [cytosol] + Cadmium [cytosol] + H2O [cytosol] -> ADP [cytosol] + Cadmium [periplasm] + H+ [cytosol] + Phosphate [cytosol] | several | 3.6.3.3, 3.6.3.46 | CL_bin_4_GM001795 | -
Cadmium (+2) transport in via permease (no H+) | Cadmium [periplasm] -> Cadmium [cytosol] | several | - | - | -
Potassium transport in via proton symport (periplasm) | H+ [periplasm] + Potassium [periplasm] -> H+ [cytosol] + Potassium [cytosol] | several | - | CL_bin_4_GM001633 | -
Potassium transport out via proton antiport (periplasm) | H+ [periplasm] + Potassium [cytosol] -> H+ [cytosol] + Potassium [periplasm] | several | - | CL_bin_4_GM000837 | -
Magnesium (Mg+2) transport in/out via proton antiport (periplasm) | 2 H+ [periplasm] + Magnesium [cytosol] -> 2 H+ [cytosol] + Magnesium [periplasm] | several | - | - | -
Magnesium (Mg+2) ABC transporter (ubtake, periplasm) | ATP [cytosol] + H2O [cytosol] + Magnesium [periplasm] -> ADP [cytosol] + H+ [cytosol] + Magnesium [cytosol] + Phosphate [cytosol] | several | 3.6.3.2 | CL_bin_4_GM000384 or CL_bin_4_GM000619 | -
Zinc (Zn+2) ABC transporter, efflux (periplasm) | ATP [cytosol] + H2O [cytosol] + Zinc [cytosol] -> ADP [cytosol] + H+ [cytosol] + Phosphate [cytosol] + Zinc [periplasm] | several | 3.6.3.5 | CL_bin_4_GM001795 | -
Zinc (Zn+2) transport via ABC system (periplasm) | ATP [cytosol] + H2O [cytosol] + Zinc [periplasm] -> ADP [cytosol] + H+ [cytosol] + Phosphate [cytosol] + Zinc [cytosol] | several | 3.6.3.5 | CL_bin_4_GM001875 or (CL_bin_4_GM001875 and CL_bin_4_GM001876) | -

Genes: CL_bin_4_GM001795, CL_bin_4_GM001633, CL_bin_4_GM000837, CL_bin_4_GM000384, CL_bin_4_GM000619, CL_bin_4_GM001875, CL_bin_4_GM001876

Subsystem: Inorganic Ion Transport and Metabolism